Pathway: Fatty acid biosynthesis - Alteromonas sp. BL110
KEGG pathway alta00061
Organism: Alteromonas sp. BL110 (Prokaryotes > Bacteria > other Gammaproteobacteria > Alteromonas)
Derived from the reference map by orthology, which does not show that the pathway is active here.
Only part of this genome's gene assignments is listed here.
Class: Metabolism > Lipid metabolism

Fatty acid biosynthesis, elongation (module M00083, complete in this genome)
1) Acetyl-[acyl-carrier protein] + Malonyl-[acyl-carrier protein] => Acetoacetyl-[acp]. Acetyl-[acyl-carrier protein] + Malonyl-[acyl-carrier protein] <=> Acetoacetyl-[acp] + CO2 + Acyl-carrier protein (R04355, EC 2.3.1.179). Catalysed by 3-oxoacyl-[acyl-carrier-protein] synthase II: fabF (D1814_19025).
2) Acetoacetyl-[acp] <=> (3R)-3-Hydroxybutanoyl-[acyl-carrier protein]. Reaction R04533.
3) (3R)-3-Hydroxybutanoyl-[acyl-carrier protein] <=> But-2-enoyl-[acyl-carrier protein]. Reaction R04428.
4) But-2-enoyl-[acyl-carrier protein] <=> Butyryl-[acp]. Butyryl-[acp] + NAD+ <=> But-2-enoyl-[acyl-carrier protein] + NADH + H+ (R04429, EC 1.3.1.9). Catalysed by enoyl-[acyl-carrier protein] reductase / trans-2-enoyl-CoA reductase (NAD+): D1814_10530.
5) Butyryl-[acp] + Malonyl-[acyl-carrier protein] => 3-Oxohexanoyl-[acp]. Butyryl-[acp] + Malonyl-[acyl-carrier protein] <=> 3-Oxohexanoyl-[acp] + CO2 + Acyl-carrier protein (R04952, EC 2.3.1.179). Catalysed by 3-oxoacyl-[acyl-carrier-protein] synthase II: fabF.
6) 3-Oxohexanoyl-[acp] <=> (3R)-3-Hydroxyhexanoyl-[acyl-carrier protein]. Reaction R04953.
7) (3R)-3-Hydroxyhexanoyl-[acyl-carrier protein] <=> trans-Hex-2-enoyl-[acp]. Reaction R04954.
8) trans-Hex-2-enoyl-[acp] <=> Hexanoyl-[acp]. Hexanoyl-[acp] + NAD+ <=> trans-Hex-2-enoyl-[acp] + NADH + H+ (R04955, EC 1.3.1.9). Catalysed by enoyl-[acyl-carrier protein] reductase / trans-2-enoyl-CoA reductase (NAD+): D1814_10530.
9) Hexanoyl-[acp] + Malonyl-[acyl-carrier protein] => 3-Oxooctanoyl-[acp]. Hexanoyl-[acp] + Malonyl-[acyl-carrier protein] <=> 3-Oxooctanoyl-[acp] + CO2 + Acyl-carrier protein (R04957, EC 2.3.1.179). Catalysed by 3-oxoacyl-[acyl-carrier-protein] synthase II: fabF.
10) 3-Oxooctanoyl-[acp] <=> (3R)-3-Hydroxyoctanoyl-[acyl-carrier protein]. Reaction R04536.
11) (3R)-3-Hydroxyoctanoyl-[acyl-carrier protein] <=> trans-Oct-2-enoyl-[acp]. Reaction R04537.
12) trans-Oct-2-enoyl-[acp] <=> Octanoyl-[acp]. Octanoyl-[acp] + NAD+ <=> trans-Oct-2-enoyl-[acp] + NADH + H+ (R04958, EC 1.3.1.9). Catalysed by enoyl-[acyl-carrier protein] reductase / trans-2-enoyl-CoA reductase (NAD+): D1814_10530.
13) Octanoyl-[acp] + Malonyl-[acyl-carrier protein] => 3-Oxodecanoyl-[acp]. Octanoyl-[acp] + Malonyl-[acyl-carrier protein] <=> 3-Oxodecanoyl-[acp] + CO2 + Acyl-carrier protein (R04960, EC 2.3.1.179). Catalysed by 3-oxoacyl-[acyl-carrier-protein] synthase II: fabF.
14) 3-Oxodecanoyl-[acp] <=> (3R)-3-Hydroxydecanoyl-[acyl-carrier protein]. Reaction R04534.
15) (3R)-3-Hydroxydecanoyl-[acyl-carrier protein] <=> trans-Dec-2-enoyl-[acp]. Reaction R04535.
16) trans-Dec-2-enoyl-[acp] <=> Decanoyl-[acp]. Decanoyl-[acp] + NAD+ <=> trans-Dec-2-enoyl-[acp] + NADH + H+ (R04961, EC 1.3.1.9). Catalysed by enoyl-[acyl-carrier protein] reductase / trans-2-enoyl-CoA reductase (NAD+): D1814_10530.
17) Decanoyl-[acp] + Malonyl-[acyl-carrier protein] => 3-Oxododecanoyl-[acp]. Decanoyl-[acp] + Malonyl-[acyl-carrier protein] <=> 3-Oxododecanoyl-[acp] + CO2 + Acyl-carrier protein (R04963, EC 2.3.1.179). Catalysed by 3-oxoacyl-[acyl-carrier-protein] synthase II: fabF.
18) 3-Oxododecanoyl-[acp] <=> (3R)-3-Hydroxydodecanoyl-[acyl-carrier protein]. Reaction R04964.
19) (3R)-3-Hydroxydodecanoyl-[acyl-carrier protein] <=> trans-Dodec-2-enoyl-[acp]. Reaction R04965.
20) trans-Dodec-2-enoyl-[acp] <=> Dodecanoyl-[acyl-carrier protein]. Dodecanoyl-[acyl-carrier protein] + NAD+ <=> trans-Dodec-2-enoyl-[acp] + NADH + H+ (R04724, EC 1.3.1.9). Catalysed by enoyl-[acyl-carrier protein] reductase / trans-2-enoyl-CoA reductase (NAD+): D1814_10530.
21) Dodecanoyl-[acyl-carrier protein] + Malonyl-[acyl-carrier protein] => 3-Oxotetradecanoyl-[acp]. Dodecanoyl-[acyl-carrier protein] + Malonyl-[acyl-carrier protein] <=> 3-Oxotetradecanoyl-[acp] + CO2 + Acyl-carrier protein (R04726, EC 2.3.1.179). Catalysed by 3-oxoacyl-[acyl-carrier-protein] synthase II: fabF.
22) 3-Oxotetradecanoyl-[acp] <=> (3R)-3-Hydroxytetradecanoyl-[acyl-carrier protein]. Reaction R04566.
23) (3R)-3-Hydroxytetradecanoyl-[acyl-carrier protein] <=> trans-Tetradec-2-enoyl-[acp]. Reaction R04568.
24) trans-Tetradec-2-enoyl-[acp] <=> Tetradecanoyl-[acp]. Tetradecanoyl-[acp] + NAD+ <=> trans-Tetradec-2-enoyl-[acp] + NADH + H+ (R04966, EC 1.3.1.9). Catalysed by enoyl-[acyl-carrier protein] reductase / trans-2-enoyl-CoA reductase (NAD+): D1814_10530.
25) Tetradecanoyl-[acp] + Malonyl-[acyl-carrier protein] => 3-Oxohexadecanoyl-[acp]. Tetradecanoyl-[acp] + Malonyl-[acyl-carrier protein] <=> 3-Oxohexadecanoyl-[acp] + CO2 + Acyl-carrier protein (R04968, EC 2.3.1.179). Catalysed by 3-oxoacyl-[acyl-carrier-protein] synthase II: fabF.
26) 3-Oxohexadecanoyl-[acp] <=> (3R)-3-Hydroxypalmitoyl-[acyl-carrier protein]. Reaction R04543.
27) (3R)-3-Hydroxypalmitoyl-[acyl-carrier protein] <=> trans-Hexadec-2-enoyl-[acp]. Reaction R04544.
28) trans-Hexadec-2-enoyl-[acp] <=> Hexadecanoyl-[acp]. Hexadecanoyl-[acp] + NAD+ <=> trans-Hexadec-2-enoyl-[acp] + NADH + H+ (R04969, EC 1.3.1.9). Catalysed by enoyl-[acyl-carrier protein] reductase / trans-2-enoyl-CoA reductase (NAD+): D1814_10530.

Further reactions
  Acetyl-CoA <=> Malonyl-CoA. ATP + Acetyl-CoA + HCO3- <=> ADP + Orthophosphate + Malonyl-CoA (R00742, EC 6.4.1.2). Catalysed by acetyl-CoA carboxylase, biotin carboxylase subunit: accC (D1814_08385).
  Acyl-[acyl-carrier protein] + Malonyl-[acyl-carrier protein] => 3-Oxoacyl-[acyl-carrier protein]. Acyl-[acyl-carrier protein] + Malonyl-[acyl-carrier protein] <=> 3-Oxoacyl-[acyl-carrier protein] + CO2 + Acyl-carrier protein (R02768, EC 2.3.1.179). Catalysed by 3-oxoacyl-[acyl-carrier-protein] synthase II: fabF.
  trans-2,3-Dehydroacyl-[acyl-carrier protein] <=> Acyl-[acyl-carrier protein]. Acyl-[acyl-carrier protein] + NAD+ <=> trans-2,3-Dehydroacyl-[acyl-carrier protein] + NADH + H+ (R01403, EC 1.3.1.9). Catalysed by enoyl-[acyl-carrier protein] reductase / trans-2-enoyl-CoA reductase (NAD+): D1814_10530.
  Hexadecanoyl-[acp] + Malonyl-[acyl-carrier protein] => 3-Oxostearoyl-[acp]. Hexadecanoyl-[acp] + Malonyl-[acyl-carrier protein] <=> 3-Oxostearoyl-[acp] + Acyl-carrier protein + CO2 (R07762, EC 2.3.1.179). Catalysed by 3-oxoacyl-[acyl-carrier-protein] synthase II: fabF.

Modules complete in this genome
  Fatty acid biosynthesis, elongation (M00083)
